One subsystem of Gut microbiome atlas model msp_1263c, a genome-scale metabolic model of Prevotella sp. UBA641 (metagenomic species pangenome msp_1263c): 9 reactions.
The model file names no subsystems; reactions are grouped by the subsystem or pathway that their identifiers have in BiGG, VMH, KEGG or MetaCyc, so a group may be only a fragment of its pathway.

1. Acetyl-CoA:acetyl-CoA C-acetyltransferase, EC 2.3.1.16, 2.3.1.9
   CoA + Acetoacetyl-CoA => 2 Acetyl-CoA  (cytosol)

2. Butanoyl-CoA:oxygen 2-oxidoreductase, EC 1.3.3.6, 1.3.99.2, 1.3.99.3, 1.3.99.-
   Crotonyl-CoA + FADH2 => FAD + Butyryl-CoA  (cytosol)

3. Palmitoyl-CoA:oxygen 2-oxidoreductase, EC 1.3.3.6, 1.3.99.3, 1.3.99.13, 1.3.99.-
   FADH2 + (2E)-Hexadecenoyl-CoA => FAD + Palmitoyl-CoA  (cytosol)

4. Octanoyl-CoA:oxygen 2-oxidoreductase, EC 1.3.3.6, 1.3.99.3, 1.3.99.13, 1.3.99.-
   FADH2 + (2E)-Octenoyl-CoA => FAD + Octanoyl-CoA  (cytosol)

5. Lauroyl-CoA:(acceptor) 2,3-oxidoreductase, EC 1.3.3.6, 1.3.99.3, 1.3.99.13, 1.3.99.-
   FADH2 + (2E)-Dodecenoyl-CoA => FAD + Lauroyl-CoA  (cytosol)

6. Tetradecanoyl-CoA:(acceptor) 2,3-oxidoreductase, EC 1.3.3.6, 1.3.99.3, 1.3.99.13, 1.3.99.-
   FADH2 + (2E)-Tetradecenoyl-CoA => FAD + Myristoyl-CoA  (cytosol)

7. Hexanoyl-CoA:(acceptor) 2,3-oxidoreductase, EC 1.3.3.6, 1.3.99.2, 1.3.99.3, 1.3.99.13, 1.3.99.-
   FADH2 + (2E)-Hexenoyl-CoA => FAD + Hexanoyl-CoA  (cytosol)

8. Decanoyl-CoA:(acceptor) 2,3-oxidoreductase, EC 1.3.3.6, 1.3.99.3, 1.3.99.13, 1.3.99.-
   FADH2 + (2E)-Decenoyl-CoA => FAD + Decanoyl-CoA  (cytosol)

9. Rubredoxin:NAD+ oxidoreductase, EC 1.18.1.1, 1.18.1.4
   NAD + Reduced rubredoxin <=> NADH + H+ + Oxidized rubredoxin  (cytosol)

Subsystem: Fatty Acid Degradation